Biotin metabolism in Mycobacterium tuberculosis H37Rv
Subsystem of 83332.12 (emmamglass/ProbioticsAndWomensHealth), a genome-scale metabolic model of Mycobacterium tuberculosis H37Rv. It holds 6 reactions and 11 genes.
The model file names no subsystems; reactions are grouped by the subsystem or pathway that their identifiers have in BiGG, VMH, KEGG or MetaCyc, so a group may be only a fragment of its pathway.
Identifiers like synd:KR52_05995 are KEGG genes, often of other species, which seem to stand in for this genome's matching genes.

reaction | equation | compartment | EC | gene rule | PMID
rxn16385_c: S-Adenosyl-L-Methionine:Malonyl-Coa O-Methyltransferase | S-Adenosyl-L-methionine + Malonyl-CoA <=> Malonyl-CoA methyl ester + S-Adenosyl-homocysteine | cytosol | 2.1.1.197 | synd:KR52_05995 or gur:Gura_3244 or tvr:TVD_12860 or mety:MRY16398_39940 | -
rxn00792_c: Biotin:CoA ligase (AMP-forming) | BIOT + ATP => Biotinyl-5-AMP + PPi | cytosol | 6.2.1.11, 6.3.4.10, 6.3.4.11 | mtu:Rv3279c or dvu:DVU2557 | -
rxn06864_c: Biotinyl-5'-AMP:apo-[carboxylase] ligase (AMP-forming) | Apo-[carboxylase] + Biotinyl-5-AMP <=> AMP + 2 H+ + Holo-[carboxylase] | cytosol | 6.3.4.10, 6.3.4.11, 6.3.4.15 | mtu:Rv3279c or dvu:DVU2557 | -
rxn02297_c: 6-Carboxyhexanoyl-Coa:L-Alanine C-Carboxyhexanoyltransferase (Decarboxylating) | L-Alanine + H+ + Pimeloyl-CoA <=> 8-Amino-7-oxononanoate + CoA + CO2 | cytosol | 2.3.1.47 | mtu:Rv1569 or mtu:Rv0032 | -
rxn27779_c: 7,8-diaminonanoate transaminase | 8-Amino-7-oxononanoate + S-Adenosyl-L-methionine <=> S-Adenosyl-4-methylthio-2-oxobutanoate + 7-8-Diaminononanoate | cytosol | 2.6.1.62 | mtu:Rv1568 | -
rxn27785_c: 7,8-Diaminononanoate:carbon-dioxide cyclo-ligase | 7-8-Diaminononanoate + ATP + CO2 => Dethiobiotin + ADP + Phosphate + 3 H+ | cytosol | 6.3.3.3 | mtu:Rv1570 or sgl:SG1466 | -

Genes: mtu:Rv1570, sgl:SG1466, synd:KR52_05995, gur:Gura_3244, tvr:TVD_12860, mety:MRY16398_39940, mtu:Rv1568, mtu:Rv3279c, dvu:DVU2557, mtu:Rv1569, mtu:Rv0032